Nitrogen metabolism in Escherichia coli APEC O78
Subsystem of Path2Models BMID000000142814, a genome-scale metabolic model of Escherichia coli APEC O78. It holds 19 reactions and 27 genes.
The model assigns no subsystems; reactions are grouped by the KEGG pathway of their KEGG reaction, so a group may be only a fragment of its pathway. Arrows are two-way because the pipeline did not curate directions.

1. L-Glutamate:ammonia ligase (ADP-forming) (MNXR32767_i), EC 6.3.1.2
   H(+) + L-glutamine zwitterion + ADP + phosphate <-> NH4(+) + ATP + L-glutamate  (intracellular)
   Genes: APECO78_00090 or APECO78_05945 or APECO78_11370

2. L-Glutamate:NADP+ oxidoreductase (transaminating) (MNXR31609_i), EC 1.4.1.13
   H(+) + 2-oxoglutarate + L-glutamine zwitterion + NADPH <-> NADP(+) + 2 L-glutamate  (intracellular)
   Genes: APECO78_19905 or APECO78_19910 or APECO78_12640 or APECO78_06905

3. L-glutamate:NAD+ oxidoreductase (transaminating) (MNXR31608_i), EC 1.4.1.14
   H(+) + NADH(2-) + 2-oxoglutarate + L-glutamine zwitterion <-> NAD(+) + 2 L-glutamate  (intracellular)
   Genes: APECO78_19905 or APECO78_19910 or APECO78_12640 or APECO78_06905

4. L-Glutamate:NADP+ oxidoreductase (deaminating) (MNXR33333_i), EC 1.4.1.13, 1.4.1.2, 1.4.1.3, 1.4.1.4
   H2O + NADP(+) + L-glutamate <-> H(+) + NH4(+) + 2-oxoglutarate + NADPH  (intracellular)
   Genes: APECO78_12640 or APECO78_19905 or APECO78_19910

5. L-glutamate:NAD+ oxidoreductase (deaminating) (MNXR32818_i), EC 1.4.1.2, 1.4.1.3, 1.4.1.4
   H2O + NAD(+) + L-glutamate <-> H(+) + NADH(2-) + NH4(+) + 2-oxoglutarate  (intracellular)
   Genes: APECO78_12640 or APECO78_19905 or APECO78_19910

6. NIRBD-RXN.c (MNXR55793_i), EC 1.6.6.-, 1.7.1.4
   5 H(+) + 3 NADH(2-) + nitrite <-> NH4(+) + 2 H2O + 3 NAD(+)  (intracellular)
   Genes: APECO78_20620 or APECO78_20625 or APECO78_01265

7. nitrite:NAD+ oxidoreductase (MNXR10236_i), EC 1.17.3.2, 1.7.1.1, 1.7.1.2
   H(+) + NADH(2-) + nitrate <-> nitrite + H2O + NAD(+)  (intracellular)
   Genes: APECO78_10005 or APECO78_10010 or APECO78_10015 or APECO78_10020 or APECO78_11045 or APECO78_11050 or APECO78_11055 or APECO78_11060 or APECO78_14845 or APECO78_14860

8. nitrite:acceptor oxidoreductase (MNXR56726_i), EC 1.7.99.4
   nitrite + H2O + an oxidized electron acceptor <-> nitrate + AH2  (intracellular)
   Genes: APECO78_10005 or APECO78_10010 or APECO78_10015 or APECO78_10020 or APECO78_11045 or APECO78_11050 or APECO78_11055 or APECO78_11060 or APECO78_14845 or APECO78_14860

9. nitrite:ferredoxin oxidoreductase (MNXR7602_i), EC 1.7.7.2
   nitrite + 2 oxidized ferredoxin + H2O <-> 2 reduced ferredoxin + nitrate  (intracellular)
   Genes: APECO78_10005 or APECO78_10010 or APECO78_10015 or APECO78_10020 or APECO78_11045 or APECO78_11050 or APECO78_11055 or APECO78_11060 or APECO78_14845 or APECO78_14860

10. reduced ferredoxin:dinitrogen oxidoreductase (ATP-hydrolysing) (MNXR56267_i), EC 1.18.6.1
   8 H(+) + 8 reduced ferredoxin + 16 H2O + 16 ATP + dinitrogen <-> 2 NH4(+) + 8 oxidized ferredoxin + 16 ADP + 16 phosphate + H2  (intracellular)
   Genes: APECO78_06965

11. Ammonia:ferredoxin oxidoreductase (MNXR56716_i), EC 1.7.7.1
   7 H(+) + nitrite + 6 reduced ferredoxin <-> NH4(+) + 6 oxidized ferredoxin + 2 H2O  (intracellular)
   Genes: APECO78_01265 or APECO78_20620 or APECO78_20625

12. ammonia:ferricytochrome-c oxidoreductase (MNXR16264_i), EC 1.7.2.2
   6 H(+) + nitrite + 6 ferrocytochrome c <-> NH4(+) + 2 H2O + 6 ferricytochrome c  (intracellular)
   Genes: APECO78_01265 or APECO78_20620 or APECO78_20625

13. Nitrite reductase (NAD(P)H) (MNXR55794_i), EC 1.7.1.4
   5 H(+) + nitrite + 3 NADPH <-> NH4(+) + 2 H2O + 3 NADP(+)  (intracellular)
   Genes: APECO78_20620 or APECO78_20625 or APECO78_01265

14. nitrite:NADP+ oxidoreductase (MNXR6576_i), EC 1.7.1.1, 1.7.1.2, 1.7.1.3
   H(+) + nitrate + NADPH <-> nitrite + H2O + NADP(+)  (intracellular)
   Genes: APECO78_10005 or APECO78_10010 or APECO78_10015 or APECO78_10020 or APECO78_11045 or APECO78_11050 or APECO78_11055 or APECO78_11060 or APECO78_14845 or APECO78_14860

15. Reduced flavodoxin:dinitrogen oxidoreductase (ATP-hydrolysing) (MNXR59798_i), EC 1.19.6.1
   H2O + ATP + 6 a reduced flavodoxin + dinitrogen <-> 2 NH4(+) + 6 an oxidized flavodoxin + ADP + phosphate  (intracellular)
   Genes: APECO78_06965

16. Carbon-dioxide:ammonia ligase (ADP-forming,carbamate-phosphorylating) (MNXR6370_i), EC 6.3.4.16
   3 H(+) + carbamoyl phosphate(2-) + 2 ADP + phosphate <-> CO(2) + NH4(+) + H2O + 2 ATP  (intracellular)
   Genes: APECO78_05140 or APECO78_06100 or APECO78_18085

17. carbonate hydro-lyase (carbon-dioxide-forming) (MNXR2856_i), EC 1.6.5.4, 4.2.1.1
   H(+) + bicarbonate <-> CO(2) + H2O  (intracellular)
   Genes: APECO78_04070 or APECO78_05215

18. Cyanate C-N-lyase (MNXR8787_i), EC 4.2.1.104
   H(+) + CO(2) + carbamate <-> H(+) + isocyanic acid + bicarbonate  (intracellular)
   Genes: APECO78_05220

19. ATP:carbamate phosphotransferase (MNXR5992_i), EC 2.7.2.2, 6.3.4.16
   ATP + carbamate <-> carbamoyl phosphate(2-) + ADP  (intracellular)
   Genes: APECO78_05140 or APECO78_06100 or APECO78_18085